Galactose metabolism in Lacticaseibacillus paracasei
Subsystem of Lactobacillus paracasei strain B3 (Tjmoutinho/Lactobacillus), a genome-scale metabolic model of Lacticaseibacillus paracasei. It holds 16 reactions and 35 genes.
The model file names no subsystems; reactions are grouped by the subsystem or pathway that their identifiers have in BiGG, VMH, KEGG or MetaCyc, so a group may be only a fragment of its pathway.

1. D-Galactonate hydro-lyase (rxn02173_c), EC 4.2.1.6
   D-Galactonate -> H2O + 2-Dehydro-3-deoxy-D-galactonate  (cytosol)
   Genes: 1597_._134_._peg_._2197 or 1597_._134_._peg_._2197

2. UDPglucose 4-epimerase (rxn00214_c), EC 5.1.3.2
   UDP-glucose <-> UDP-galactose  (cytosol)
   Genes: 1597_._134_._peg_._1529 or 1597_._134_._peg_._571

3. UTP:alpha-D-galactose-1-phosphate uridylyltransferase (rxn00355_c), EC 2.7.7.10
   UTP + D-Galactose 1-phosphate <-> PPi + UDP-galactose  (cytosol)
   Genes: 1597_._134_._peg_._570

4. a-galactosidase (stachyose) (rxn02596_c), EC 3.2.1.22
   H2O + Stachyose -> Galactose + Melitose  (cytosol)
   Genes: 1597_._134_._peg_._102 or 1597_._134_._peg_._1385 or 1597_._134_._peg_._2244 or 1597_._134_._peg_._2252 or 1597_._134_._peg_._2305 or 1597_._134_._peg_._2461 or 1597_._134_._peg_._2569 or 1597_._134_._peg_._2684 or 1597_._134_._peg_._2788 or 1597_._134_._peg_._3036 or 1597_._134_._peg_._393 or 1597_._134_._peg_._802 or 1597_._134_._peg_._968

5. melibiose galactohydrolase (rxn00817_c), EC 3.2.1.22
   H2O + Melibiose <-> D-Glucose + Galactose  (cytosol)
   Genes: 1597_._134_._peg_._102 or 1597_._134_._peg_._1385 or 1597_._134_._peg_._2244 or 1597_._134_._peg_._2252 or 1597_._134_._peg_._2305 or 1597_._134_._peg_._2461 or 1597_._134_._peg_._2569 or 1597_._134_._peg_._2684 or 1597_._134_._peg_._2788 or 1597_._134_._peg_._3036 or 1597_._134_._peg_._393 or 1597_._134_._peg_._802 or 1597_._134_._peg_._968

6. ATP:D-galactose 1-phosphotransferase (rxn00808_c), EC 2.7.1.6
   ATP + Galactose <-> ADP + H+ + D-Galactose 1-phosphate  (cytosol)
   Genes: 1597_._134_._peg_._572

7. Raffinose galactohydrolase (rxn00818_c), EC 3.2.1.22
   H2O + Melitose -> Sucrose + Galactose  (cytosol)
   Genes: 1597_._134_._peg_._102 or 1597_._134_._peg_._1385 or 1597_._134_._peg_._2244 or 1597_._134_._peg_._2252 or 1597_._134_._peg_._2305 or 1597_._134_._peg_._2461 or 1597_._134_._peg_._2569 or 1597_._134_._peg_._2684 or 1597_._134_._peg_._2788 or 1597_._134_._peg_._3036 or 1597_._134_._peg_._393 or 1597_._134_._peg_._802 or 1597_._134_._peg_._968

8. sucrose glucohydrolase (rxn00575_c), EC 3.2.1.10, 3.2.1.20, 3.2.1.48
   H2O + Sucrose -> D-Glucose + D-Fructose  (cytosol)
   Genes: (1597_._134_._peg_._1318 or 1597_._134_._peg_._2174) or (1597_._134_._peg_._2031 or 1597_._134_._peg_._2186) or (1597_._134_._peg_._2868 or 1597_._134_._peg_._75)

9. Lactose 6-phosphate 6-phosphogalactohydrolase (rxn02332_c), EC 3.2.1.85
   H2O + Lactose-6-phosphate -> beta-D-Glucose + 6-Phospho-D-galactose  (cytosol)
   Genes: 1597_._134_._peg_._2375

10. D-Galactose 6-phosphate ketol-isomerase (rxn02318_c), EC 5.3.1.26
   6-Phospho-D-galactose <-> D-Tagatose 6-phosphate  (cytosol)
   Genes: 1597_._134_._peg_._557 or 1597_._134_._peg_._558

11. UTP:D-Tagatose 6-phosphate 1-phosphotransferase (rxn02316_c), EC 2.7.1.11
   UTP + D-Tagatose 6-phosphate <-> UDP + H+ + D-Tagatose 1,6-biphosphate  (cytosol)
   Genes: 1597_._134_._peg_._2783

12. CTP:D-Tagatose 6-phosphate 1-phosphotransferase (rxn02315_c), EC 2.7.1.11
   CTP + D-Tagatose 6-phosphate <-> H+ + CDP + D-Tagatose 1,6-biphosphate  (cytosol)
   Genes: 1597_._134_._peg_._2783

13. ATP:D-tagatose-6-phosphate 1-phosphotransferase (rxn02314_c), EC 2.7.1.11, 2.7.1.144, 2.7.1.56
   ATP + D-Tagatose 6-phosphate <-> ADP + H+ + D-Tagatose 1,6-biphosphate  (cytosol)
   Genes: ((1597_._134_._peg_._2085 or 1597_._134_._peg_._2204 or 1597_._134_._peg_._560) and 1597_._134_._peg_._1909) or 1597_._134_._peg_._1926 or 1597_._134_._peg_._2783 or 1597_._134_._peg_._572

14. ITP:D-Tagatose 6-phosphate 1-phosphotransferase (rxn02317_c), EC 2.7.1.11
   ITP + D-Tagatose 6-phosphate <-> H+ + IDP + D-Tagatose 1,6-biphosphate  (cytosol)
   Genes: 1597_._134_._peg_._2783

15. D-tagatose 1,6-bisphosphate D-glyceraldehyde-3-phosphate-lyase (glycerone-phosphate-forming) (rxn00787_c), EC 4.1.2.40
   D-Tagatose 1,6-biphosphate <-> Glycerone-phosphate + Glyceraldehyde3-phosphate  (cytosol)
   Genes: 1597_._134_._peg_._2271 or 1597_._134_._peg_._559

16. rxn03838 (rxn03838_c), EC 3.2.1.22
   H2O + Manninotriose -> Galactose + Melibiose  (cytosol)
   Genes: 1597_._134_._peg_._102 or 1597_._134_._peg_._1385 or 1597_._134_._peg_._2244 or 1597_._134_._peg_._2252 or 1597_._134_._peg_._2305 or 1597_._134_._peg_._2461 or 1597_._134_._peg_._2569 or 1597_._134_._peg_._2684 or 1597_._134_._peg_._2788 or 1597_._134_._peg_._3036 or 1597_._134_._peg_._393 or 1597_._134_._peg_._802 or 1597_._134_._peg_._968

Genes: 1597_._134_._peg_._2783, 1597_._134_._peg_._2085, 1597_._134_._peg_._2204, 1597_._134_._peg_._560, 1597_._134_._peg_._1909, 1597_._134_._peg_._1926, 1597_._134_._peg_._572, 1597_._134_._peg_._2197, 1597_._134_._peg_._1529, 1597_._134_._peg_._571, 1597_._134_._peg_._2271, 1597_._134_._peg_._559, 1597_._134_._peg_._1318, 1597_._134_._peg_._2174, 1597_._134_._peg_._2031, 1597_._134_._peg_._2186, 1597_._134_._peg_._2868, 1597_._134_._peg_._75, 1597_._134_._peg_._557, 1597_._134_._peg_._558, 1597_._134_._peg_._102, 1597_._134_._peg_._1385, 1597_._134_._peg_._2244, 1597_._134_._peg_._2252, 1597_._134_._peg_._2305, 1597_._134_._peg_._2461, 1597_._134_._peg_._2569, 1597_._134_._peg_._2684, 1597_._134_._peg_._2788, 1597_._134_._peg_._3036, 1597_._134_._peg_._393, 1597_._134_._peg_._802, 1597_._134_._peg_._968, 1597_._134_._peg_._570, 1597_._134_._peg_._2375